output_orthofinder_from_IAI1 (PaulineGHG/aucomana): L-phenylalanine biosynthesis I
Organism: an organism or community that the file does not name
3 reactions and 4 genes.

1. fused chorismate mutase P; prephenate dehydratase
   chorismate <=> prephenate  (cytosol)
   Genes: (c3120) or (c3121)

2. fused chorismate mutase P; prephenate dehydratase
   H+ + prephenate <=> 3-phenyl-2-oxopropanoate + H2O + CO2  (cytosol)
   Genes: c3120

3. tyrosine aminotransferase, tyrosine-repressible, PLP-dependent
   L-phenylalanine + 2-oxoglutarate <=> 3-phenyl-2-oxopropanoate + L-glutamate  (cytosol)
   Genes: (c5031) or (c1070)

Genes: c3120, c3121, c5031, c1070